Lactobacillus rhamnosus strain B1 (Tjmoutinho/Lactobacillus): Taurine and hypotaurine metabolism
Organism: Lacticaseibacillus rhamnosus
3 reactions and 5 genes.
The model file names no subsystems; reactions are grouped by the subsystem or pathway that their identifiers have in BiGG, VMH, KEGG or MetaCyc, so a group may be only a fragment of its pathway.

- ATP + Acetate <-> ADP + Acetylphosphate in the cytosol. ATP:acetate phosphotransferase (EC 2.7.2.1, 2.7.2.15), encoded by 47715_._329_._peg_._2923 or 47715_._329_._peg_._971 or 47715_._329_._peg_._972.
- Phosphate + Acetyl-CoA <-> CoA + Acetylphosphate in the cytosol. acetyl-CoA:phosphate acetyltransferase (EC 2.3.1.8), encoded by 47715_._329_._peg_._2778.
- L-Arginine + Taurine <-> Ornithine + Taurocyamine in the cytosol. L-arginine:taurine amidinotransferase (EC 2.1.4.1), encoded by 47715_._329_._peg_._206.